One subsystem of GCA_025148125.1 (dienerlab/2026_strain_course), a genome-scale metabolic model of an organism or community that the file does not name: 84 reactions and 9 genes.

reaction | equation | compartment | EC | gene rule | PMID
Propanoyl-CoA:carbon-dioxide ligase (ADP-forming) | ATP + H2CO3 + Propionyl-CoA => Phosphate + H+ + ADP + D-methylmalonyl-CoA | cytosol | 6.4.1.3 | CP102267_1_1572 | -
Dodecanoyl-[acyl-carrier protein]:malonyl-CoA C-acyltransferase(decarboxylating, oxoacyl- and enoyl-reducing) | H+ + NADH + (2E)-Dodecenoyl-[acp] => NAD + Dodecanoyl-ACP | cytosol | 1.3.1.9 | CP102267_1_1227 | -
dodecanoyl-[acyl-carrier-protein]:malonyl-[acyl-carrier-protein] C-acyltransferase (decarboxylating) | H+ + Dodecanoyl-ACP + Malonyl-acyl-carrierprotein- => CO2 + 3-oxotetradecanoyl-acp + ACP | cytosol | 2.3.1.179, 2.3.1.41 | CP102267_1_1972 or CP102267_1_1973 or CP102267_1_2778 or CP102267_1_2779 | -
(3R)-3-Hydroxytetradecanoyl-[acyl-carrier-protein]:NADP+ oxidoreductase | NADP + HMA <=> H+ + NADPH + 3-oxotetradecanoyl-acp | cytosol | 1.1.1.100 | CP102267_1_2779 | -
acetyl-CoA:[acyl-carrier-protein] S-acetyltransferase | Acetyl-CoA + ACP <=> CoA + Acetyl-ACP | cytosol | 2.3.1.85, 2.3.1.86 | CP102267_1_2779 | -
Acyl-[acyl-carrier-protein]:malonyl-[acyl-carrier-protein] C-acyltransferase (decarboxylating) | H+ + Malonyl-acyl-carrierprotein- + Acetyl-ACP => CO2 + Acetoacetyl-ACP + ACP | cytosol | 2.3.1.179, 2.3.1.41 | CP102267_1_1972 or CP102267_1_1973 or CP102267_1_2778 or CP102267_1_2779 | -
(3R)-3-Hydroxybutanoyl-[acyl-carrier protein]:NADP+ oxidoreductase | NADP + (R)-3-Hydroxybutanoyl-[acyl-carrier protein] <=> H+ + NADPH + Acetoacetyl-ACP | cytosol | 1.1.1.100 | CP102267_1_2779 | -
Malonyl-CoA:[acyl-carrier-protein] S-malonyltransferase | Malonyl-CoA + ACP => CoA + Malonyl-acyl-carrierprotein- | cytosol | 2.3.1.39 | CP102267_1_1975 or CP102267_1_2779 or CP102267_1_2780 | -
Octanoyl-[acyl-carrier protein]:malonyl-[acyl-carrier-protein] C-acyltransferase (decarboxylating) | H+ + Octanoyl-ACP + Malonyl-acyl-carrierprotein- => CO2 + 3-oxodecanoyl-acp + ACP | cytosol | 2.3.1.179, 2.3.1.41 | CP102267_1_1972 or CP102267_1_1973 or CP102267_1_2778 or CP102267_1_2779 | -
(3R)-3-Hydroxydecanoyl-[acyl-carrier-protein]:NADP+ oxidoreductase | H+ + NADPH + 3-oxodecanoyl-acp => NADP + (R)-3-Hydroxydecanoyl-[acyl-carrier protein] | cytosol | 1.1.1.100 | CP102267_1_2779 | -
(3R)-3-Hydroxybutanoyl-[acyl-carrier-protein] hydro-lyase | (R)-3-Hydroxydecanoyl-[acyl-carrier protein] <=> H2O + (2E)-Decenoyl-[acp] | cytosol | 2.3.1.85, 2.3.1.86 | CP102267_1_2779 | -
Decanoyl-[acyl-carrier protein]:malonyl-CoA C-acyltransferase(decarboxylating, oxoacyl- and enoyl-reducing) | H+ + NADH + (2E)-Decenoyl-[acp] => NAD + Decanoyl-ACP | cytosol | 1.3.1.9 | CP102267_1_1227 | -
Decanoyl-[acyl-carrier protein]:malonyl-[acyl-carrier-protein] C-acyltransferase (decarboxylating) | H+ + Decanoyl-ACP + Malonyl-acyl-carrierprotein- => CO2 + 3-oxododecanoyl-acp + ACP | cytosol | 2.3.1.179, 2.3.1.41 | CP102267_1_1972 or CP102267_1_1973 or CP102267_1_2778 or CP102267_1_2779 | -
(3R)-3-Hydroxydodecanoyl-[acyl-carrier-protein]:NADP+ oxidoreductase | NADP + D-3-Hydroxydodecanoyl-[acp] <=> H+ + NADPH + 3-oxododecanoyl-acp | cytosol | 1.1.1.100 | CP102267_1_2779 | -
Tetradecanoyl-[acyl-carrier protein]:malonyl-[acyl-carrier-protein] C-acyltransferase (decarboxylating) | H+ + Myristoyl-ACP + Malonyl-acyl-carrierprotein- => CO2 + 3-oxohexadecanoyl-acp + ACP | cytosol | 2.3.1.179, 2.3.1.41 | CP102267_1_1972 or CP102267_1_1973 or CP102267_1_2778 or CP102267_1_2779 | -
(3R)-3-Hydroxypalmitoyl-[acyl-carrier-protein]:NADP+ oxidoreductase | NADP + R-3-hydroxypalmitoyl-acyl-carrierprotein- <=> H+ + NADPH + 3-oxohexadecanoyl-acp | cytosol | 1.1.1.100 | CP102267_1_2779 | -
butyryl-[acyl-carrier protein]:malonyl-[acyl-carrier-protein] C-acyltransferase (decarboxylating) | H+ + Butyryl-ACP + Malonyl-acyl-carrierprotein- => CO2 + 3-Oxohexanoyl-[acp] + ACP | cytosol | 2.3.1.179, 2.3.1.41 | CP102267_1_1972 or CP102267_1_1973 or CP102267_1_2778 or CP102267_1_2779 | -
(3R)-3-Hydroxyhexanoyl-[acyl-carrier-protein]:NADP+ oxidoreductase | NADP + D-3-Hydroxyhexanoyl-[acp] <=> H+ + NADPH + 3-Oxohexanoyl-[acp] | cytosol | 1.1.1.100 | CP102267_1_2779 | -
hexanoyl-[acyl-carrier protein]:malonyl-[acyl-carrier-protein] C-acyltransferase (decarboxylating) | H+ + Hexanoyl-ACP + Malonyl-acyl-carrierprotein- => CO2 + 3-oxooctanoyl-acp + ACP | cytosol | 2.3.1.179, 2.3.1.41 | CP102267_1_1972 or CP102267_1_1973 or CP102267_1_2778 or CP102267_1_2779 | -
(3R)-3-Hydroxyoctanoyl-[acyl-carrier-protein]:NADP+ oxidoreductase | NADP + (R)-3-Hydroxyoctanoyl-[acyl-carrier protein] <=> H+ + NADPH + 3-oxooctanoyl-acp | cytosol | 1.1.1.100 | CP102267_1_2779 | -
3-oxoacyl-[acyl-carrier-protein] synthase (n-C12:1) | H+ + Malonyl-acyl-carrierprotein- + cis-dec-3-enoyl-[acyl-carrier protein] => CO2 + ACP + 3-oxo-cis-dodec-5-enoyl-[acyl-carrier protein] | cytosol | 2.3.1.179, 2.3.1.41 | CP102267_1_1972 or CP102267_1_1973 or CP102267_1_2778 | -
3-oxoacyl-[acyl-carrier-protein] reductase (n-C12:1) | H+ + NADPH + 3-oxo-cis-dodec-5-enoyl-[acyl-carrier protein] <=> NADP + (R)-3-hydroxy-cis-dodec-5-enoyl-[acyl-carrier protein] | cytosol | 1.1.1.100 | CP102267_1_2779 | -
3-hydroxyacyl-[acyl-carrier-protein] dehydratase (n-C12:1) | (R)-3-hydroxy-cis-dodec-5-enoyl-[acyl-carrier protein] => H2O + trans-3-cis-5-dodecenoyl-[acyl-carrier protein] | cytosol | 4.2.1.59 | - | -
enoyl-[acyl-carrier-protein] reductase (NADH) (n-C12:1) | H+ + NADH + trans-3-cis-5-dodecenoyl-[acyl-carrier protein] <=> NAD + cis-dodec-5-enoyl-[acyl-carrier protein] | cytosol | 1.3.1.9 | CP102267_1_1227 | -
3-oxoacyl-[acyl-carrier-protein] synthase (n-C14:1) | H+ + Malonyl-acyl-carrierprotein- + cis-dodec-5-enoyl-[acyl-carrier protein] => CO2 + ACP + 3-oxo-cis-myristol-7-eoyl-[acyl-carrier protein] | cytosol | 2.3.1.179, 2.3.1.41 | CP102267_1_1972 or CP102267_1_1973 or CP102267_1_2778 | -
3-oxoacyl-[acyl-carrier-protein] reductase (n-C14:1) | H+ + NADPH + 3-oxo-cis-myristol-7-eoyl-[acyl-carrier protein] <=> NADP + (R)-3-hydroxy-cis-myristol-7-eoyl-[acyl-carrier protein] | cytosol | 1.1.1.100 | CP102267_1_2779 | -
3-hydroxyacyl-[acyl-carrier-protein] dehydratase (n-C14:1) | (R)-3-hydroxy-cis-myristol-7-eoyl-[acyl-carrier protein] => H2O + trans-3-cis-7-myristoleoyl-[acyl-carrier protein] | cytosol | 4.2.1.59 | - | -
enoyl-[acyl-carrier-protein] reductase (NADH) (n-C14:1) | H+ + NADH + trans-3-cis-7-myristoleoyl-[acyl-carrier protein] <=> NAD + Tetradecenoyl-ACP | cytosol | 1.3.1.9 | CP102267_1_1227 | -
3-oxoacyl-[acyl-carrier-protein] synthase (n-C16:1) | H+ + Malonyl-acyl-carrierprotein- + Tetradecenoyl-ACP => CO2 + ACP + 3-oxo-cis-palm-9-eoyl-[acyl-carrier protein] | cytosol | 2.3.1.179, 2.3.1.41 | CP102267_1_1972 or CP102267_1_1973 or CP102267_1_2778 | -
3-oxoacyl-[acyl-carrier-protein] reductase (n-C16:1) | H+ + NADPH + 3-oxo-cis-palm-9-eoyl-[acyl-carrier protein] <=> NADP + (R)-3-hydroxy-cis-palm-9-eoyl-[acyl-carrier protein] | cytosol | 1.1.1.100 | CP102267_1_2779 | -
3-hydroxyacyl-[acyl-carrier-protein] dehydratase (n-C16:1) | (R)-3-hydroxy-cis-palm-9-eoyl-[acyl-carrier protein] => H2O + trans-3-cis-9-palmitoleoyl-[acyl-carrier protein] | cytosol | 4.2.1.59 | - | -
enoyl-[acyl-carrier-protein] reductase (NADH) (n-C16:1) | H+ + NADH + trans-3-cis-9-palmitoleoyl-[acyl-carrier protein] <=> NAD + Hexadecenoyl-ACP | cytosol | 1.3.1.9 | CP102267_1_1227 | -
3-oxoacyl-[acyl-carrier-protein] synthase (n-C18:1) | H+ + Malonyl-acyl-carrierprotein- + Hexadecenoyl-ACP => CO2 + ACP + 3-oxo-cis-vacc-11-enoyl-[acyl-carrier protein] | cytosol | 2.3.1.179, 2.3.1.41 | CP102267_1_1972 or CP102267_1_1973 or CP102267_1_2778 | -
3-oxoacyl-[acyl-carrier-protein] reductase (n-C18:1) | H+ + NADPH + 3-oxo-cis-vacc-11-enoyl-[acyl-carrier protein] <=> NADP + (R)-3-hydroxy-cis-vacc-11-enoyl-[acyl-carrier protein] | cytosol | 1.1.1.100 | CP102267_1_2779 | -
3-hydroxyacyl-[acyl-carrier-protein] dehydratase (n-C18:1) | (R)-3-hydroxy-cis-vacc-11-enoyl-[acyl-carrier protein] => H2O + trans-3-cis-11-vacceoyl-[acyl-carrier protein] | cytosol | 4.2.1.59 | - | -
enoyl-[acyl-carrier-protein] reductase (NADH) (n-C18:1) | H+ + NADH + trans-3-cis-11-vacceoyl-[acyl-carrier protein] <=> NAD + Octadecenoyl-ACP | cytosol | 1.3.1.9 | CP102267_1_1227 | -
3-oxoacyl-[acyl-carrier-protein] synthase (n-C18:0) | H+ + Malonyl-acyl-carrierprotein- + Palmitoyl-ACP => CO2 + ACP + 3-Oxooctadecanoyl-[acyl-carrier protein] | cytosol | 2.3.1.179, 2.3.1.41 | CP102267_1_1972 or CP102267_1_1973 or CP102267_1_2778 | -
3-oxoacyl-[acyl-carrier-protein] reductase (n-C18:0) | H+ + NADPH + 3-Oxooctadecanoyl-[acyl-carrier protein] <=> NADP + R-3-Hydroxyoctadecanoyl-acyl-carrierprotein- | cytosol | 1.1.1.100 | CP102267_1_2779 | -
3-hydroxyacyl-[acyl-carrier-protein] dehydratase (n-C18:0) | R-3-Hydroxyoctadecanoyl-acyl-carrierprotein- => H2O + trans-octadec-2-enoyl-[acyl-carrier protein] | cytosol | 4.2.1.59 | - | -
b-ketoacyl synthetase (Iso-C14:0) | 12 H+ + 8 NADPH + 4 Malonyl-acyl-carrierprotein- + Iso-C6:0 ACP => 4 H2O + 4 CO2 + 8 NADP + 4 ACP + Iso-C14:0 ACP | cytosol | 2.3.1.179, 2.3.1.41 | CP102267_1_1972 or CP102267_1_1973 or CP102267_1_2778 | -
b-ketoacyl synthetase (Iso-C15:0) | 12 H+ + 8 NADPH + 4 Malonyl-acyl-carrierprotein- + Iso-C7:0 ACP => 4 H2O + 4 CO2 + 8 NADP + 4 ACP + iso-C15:0 ACP | cytosol | 2.3.1.179, 2.3.1.41 | CP102267_1_1972 or CP102267_1_1973 or CP102267_1_2778 | -
b-ketoacyl synthetase (C15:0) | 15 H+ + 10 NADPH + 5 Malonyl-acyl-carrierprotein- + Fatty Acid (n-C5:0 ACP) => 5 H2O + 5 CO2 + 10 NADP + 5 ACP + pentadecanoyl-ACP (n-C15:0ACP) | cytosol | 2.3.1.179, 2.3.1.41 | CP102267_1_1972 or CP102267_1_1973 or CP102267_1_2778 | -
b-ketoacyl synthetase (Iso-C16:0) | 15 H+ + 10 NADPH + 5 Malonyl-acyl-carrierprotein- + Iso-C6:0 ACP => 5 H2O + 5 CO2 + 10 NADP + 5 ACP + Iso-C16:0 ACP | cytosol | 2.3.1.179, 2.3.1.41 | CP102267_1_1972 or CP102267_1_1973 or CP102267_1_2778 | -
b-ketoacyl synthetase (C17:0) | 18 H+ + 12 NADPH + 6 Malonyl-acyl-carrierprotein- + Fatty Acid (n-C5:0 ACP) => 6 H2O + 6 CO2 + 12 NADP + 6 ACP + heptadecanoyl-ACP (n-C17:0ACP) | cytosol | 2.3.1.179, 2.3.1.41 | CP102267_1_1972 or CP102267_1_1973 or CP102267_1_2778 | -
(3R)-3-Hydroxybutanoyl-[acyl-carrier-protein] hydro-lyase | (R)-3-Hydroxybutanoyl-[acyl-carrier protein] => H2O + But-2-enoyl-[acyl-carrier protein] | cytosol | 4.2.1.59 | - | -
Butyryl-[acyl-carrier protein]:malonyl-CoA C-acyltransferase(decarboxylating, oxoacyl- and enoyl-reducing) | H+ + NADH + But-2-enoyl-[acyl-carrier protein] => NAD + Butyryl-ACP | cytosol | 1.3.1.9 | CP102267_1_1227 | -
3-hydroxyacyl-[acyl-carrier-protein] dehydratase (n-C4:0) | (R)-3-Hydroxyacyl-[acyl-carrier protein] <=> H2O + But-2-enoyl-[acyl-carrier protein] | cytosol | 4.2.1.59 | - | -
(3R)-3-Hydroxybutanoyl-[acyl-carrier-protein] hydro-lyase | D-3-Hydroxyhexanoyl-[acp] <=> H2O + (2E)-Hexenoyl-[acp] | cytosol | 2.3.1.85, 2.3.1.86 | CP102267_1_2779 | -
Hexanoyl-[acyl-carrier protein]:malonyl-CoA C-acyltransferase(decarboxylating, oxoacyl- and enoyl-reducing) | H+ + NADH + (2E)-Hexenoyl-[acp] => NAD + Hexanoyl-ACP | cytosol | 1.3.1.9 | CP102267_1_1227 | -
(3R)-3-Hydroxypalmitoyl-[acyl-carrier-protein] hydro-lyase | R-3-hydroxypalmitoyl-acyl-carrierprotein- <=> H2O + (2E)-Hexadecenoyl-[acp] | cytosol | 2.3.1.85, 2.3.1.86 | CP102267_1_2779 | -
Hexadecanoyl-[acyl-carrier protein]:malonyl-CoA C-acyltransferase(decarboxylating, oxoacyl- and enoyl-reducing) | H+ + NADH + (2E)-Hexadecenoyl-[acp] => NAD + hexadecanoyl-acp | cytosol | 1.3.1.9 | CP102267_1_1227 | -
trans hexadecenoyl-[acp] reductase | H+ + NADH + (2E)-Hexadecenoyl-[acp] => NAD + Palmitoyl-ACP | cytosol | 1.3.1.9 | CP102267_1_1227 | -
(3R)-3-Hydroxybutanoyl-[acyl-carrier-protein] hydro-lyase | (R)-3-Hydroxyoctanoyl-[acyl-carrier protein] => H2O + (2E)-Octenoyl-[acp] | cytosol | 2.3.1.85, 2.3.1.86 | CP102267_1_2779 | -
Octanoyl-[acyl-carrier protein]:malonyl-CoA C-acyltransferase(decarboxylating, oxoacyl- and enoyl-reducing) | H+ + NADH + (2E)-Octenoyl-[acp] => NAD + Octanoyl-ACP | cytosol | 1.3.1.9 | CP102267_1_1227 | -
(3R)-3-Hydroxypalmitoyl-[acyl-carrier-protein] hydro-lyase | HMA <=> H2O + (2E)-Tetradecenoyl-[acp] | cytosol | 2.3.1.85, 2.3.1.86 | CP102267_1_2779 | -
Tetradecanoyl-[acyl-carrier protein]:malonyl-CoA C-acyltransferase(decarboxylating, oxoacyl- and enoyl-reducing) | H+ + NADH + (2E)-Tetradecenoyl-[acp] => NAD + Myristoyl-ACP | cytosol | 1.3.1.9 | CP102267_1_1227 | -
4-methyl-3-oxo-hexanoyl-ACP:NADP+ oxidoreductase | H+ + NADPH + 4-methyl-3-oxo-hexanoyl-ACP <=> NADP + 4-methyl-3-hydroxy-hexanoyl-ACP | cytosol | 1.1.1.100 | CP102267_1_2779 | -
6-methyl-3-oxo-octanoyl-ACP:NADP+ oxidoreductase | H+ + NADPH + 6-methyl-3-oxo-octanoyl-ACP <=> NADP + 6-methyl-3-hydroxy-octanoyl-ACP | cytosol | 1.1.1.100 | CP102267_1_2779 | -
8-methyl-3-oxo-decanoyl-ACP:NADP+ oxidoreductase | H+ + NADPH + 8-methyl-3-oxo-decanoyl-ACP <=> NADP + 8-methyl-3-hydroxy-decanoyl-ACP | cytosol | 1.1.1.100 | CP102267_1_2779 | -
10-methyl-3-oxo-dodecanoyl-ACP:NADP+ oxidoreductase | H+ + NADPH + 10-methyl-3-oxo-dodecanoyl-ACP <=> NADP + 10-methyl-3-hydroxy-dodecanoyl-ACP | cytosol | 1.1.1.100 | CP102267_1_2779 | -
12-methyl-3-oxo-tetra-decanoyl-ACP:NADP+ oxidoreductase | H+ + NADPH + 12-methyl-3-oxo-tetra-decanoyl-ACP <=> NADP + 12-methyl-3-hydroxy-tetra-decanoyl-ACP | cytosol | 1.1.1.100 | CP102267_1_2779 | -
14-methyl-3-oxo-hexa-decanoyl-ACP:NADP+ oxidoreductase | H+ + NADPH + 14-methyl-3-oxo-hexa-decanoyl-ACP <=> NADP + 14-methyl-3-hydroxy-hexa-decanoyl-ACP | cytosol | 1.1.1.100 | CP102267_1_2779 | -
5-methyl-3-oxo-hexanoyl-ACP:NADP+ oxidoreductase | H+ + NADPH + 5-methyl-3-oxo-hexanoyl-ACP <=> NADP + 5-methyl-3-hydroxy-hexanoyl-ACP | cytosol | 1.1.1.100 | CP102267_1_2779 | -
7-methyl-3-oxo-octanoyl-ACP:NADP+ oxidoreductase | H+ + NADPH + 7-methyl-3-oxo-octanoyl-ACP <=> NADP + 7-methyl-3-hydroxy-octanoyl-ACP | cytosol | 1.1.1.100 | CP102267_1_2779 | -
9-methyl-3-oxo-decanoyl-ACP:NADP+ oxidoreductase | H+ + NADPH + 9-methyl-3-oxo-decanoyl-ACP <=> NADP + 9-methyl-3-hydroxy-decanoyl-ACP | cytosol | 1.1.1.100 | CP102267_1_2779 | -
11-methyl-3-oxo-dodecanoyl-ACP:NADP+ oxidoreductase | H+ + NADPH + 11-methyl-3-oxo-dodecanoyl-ACP <=> NADP + 11-methyl-3-hydroxy-dodecanoyl-ACP | cytosol | 1.1.1.100 | CP102267_1_2779 | -
13-methyl-3-oxo-tetra-decanoyl-ACP:NADP+ oxidoreductase | H+ + NADPH + 13-methyl-3-oxo-tetra-decanoyl-ACP <=> NADP + 13-methyl-3-hydroxy-tetra-decanoyl-ACP | cytosol | 1.1.1.100 | CP102267_1_2779 | -
15-methyl-3-oxo-hexa-decanoyl-ACP:NADP+ oxidoreductase | H+ + NADPH + 15-methyl-3-oxo-hexa-decanoyl-ACP <=> NADP + 15-methyl-3-hydroxy-hexa-decanoyl-ACP | cytosol | 1.1.1.100 | CP102267_1_2779 | -
4-methyl-3-oxo-pentanoyl-ACP:NADP+ oxidoreductase | H+ + NADPH + 4-methyl-3-oxo-pentanoyl-ACP <=> NADP + 4-methyl-3-hydroxy-pentanoyl-ACP | cytosol | 1.1.1.100 | CP102267_1_2779 | -
6-methyl-3-oxo-heptanoyl-ACP:NADP+ oxidoreductase | H+ + NADPH + 6-methyl-3-oxo-heptanoyl-ACP <=> NADP + 6-methyl-3-hydroxy-heptanoyl-ACP | cytosol | 1.1.1.100 | CP102267_1_2779 | -
8-methyl-3-oxo-nonanoyl-ACP:NADP+ oxidoreductase | H+ + NADPH + 8-methyl-3-oxo-nonanoyl-ACP <=> NADP + 8-methyl-3-hydroxy-nonanoyl-ACP | cytosol | 1.1.1.100 | CP102267_1_2779 | -
10-methyl-3-oxo-undecanoyl-ACP:NADP+ oxidoreductase | H+ + NADPH + 10-methyl-3-oxo-undecanoyl-ACP <=> NADP + 10-methyl-3-hydroxy-undecanoyl-ACP | cytosol | 1.1.1.100 | CP102267_1_2779 | -
12-methyl-3-oxo-tridecanoyl-ACP:NADP+ oxidoreductase | H+ + NADPH + 12-methyl-3-oxo-tridecanoyl-ACP <=> NADP + 12-methyl-3-hydroxy-tridecanoyl-ACP | cytosol | 1.1.1.100 | CP102267_1_2779 | -
14-methyl-3-oxo-pentadecanoyl-ACP:NADP+ oxidoreductase | H+ + NADPH + 14-methyl-3-oxo-pentadecanoyl-ACP <=> NADP + 14-methyl-3-hydroxy-pentadecanoyl-ACP | cytosol | 1.1.1.100 | CP102267_1_2779 | -
3-Hydroxyoctodecanoyl-ACP:NADP+ oxidoreductase | H+ + NADPH + 3-Oxooctodecanoyl-ACP <=> NADP + 3-Hydroxyoctodecanoyl-ACP | cytosol | 1.1.1.100 | CP102267_1_2779 | -
acyl-[acyl-carrier-protein]:NAD+ oxidoreductase | H+ + NADH + trans-2,3-Dehydroacyl-[acyl-carrier protein] => NAD + Acyl-[acyl-carrier protein] | cytosol | 1.3.1.9 | CP102267_1_1227 | -
S-Adenosyl-L-methionine:unsaturated-phospholipid methyltransferase (cyclizing) | S-Adenosyl-L-methionine + Phospholipid olefinic fatty acid => H+ + S-Adenosyl-homocysteine + Phospholipid cyclopropane fatty acid | cytosol | 2.1.1.79 | CP102267_1_3619 | -
(3R)-3-Hydroxypalmitoyl-[acyl-carrier protein] hydro-lyase | R-3-hydroxypalmitoyl-acyl-carrierprotein- <=> H2O + 2-Hexadecenoyl-[acyl-carrier protein] | cytosol | 4.2.1.59 | - | -
rxn07579 | H+ + NADH + (2E)-Octadecenoyl-[acp] => NAD + Stearoyl-[acyl-carrier protein] | cytosol | 1.3.1.9 | CP102267_1_1227 | -
cyclopropane fatty acid synthase (Phosphatidylethanolamine, n-C16:0) | 2 S-Adenosyl-L-methionine + phosphatidylethanolamine dihexadec-9enoyl => 3 H+ + 2 S-Adenosyl-homocysteine + cyclopropane phosphatidylethanolamine dihexadec-9,10-cyclo-anoyl | cytosol | 2.1.1.79 | CP102267_1_3619 | -
cyclopropane fatty acid synthase (Phosphatidylglycerol, n-C16:0) | 2 S-Adenosyl-L-methionine + Phosphatidylglycerol dihexadec-9-enoyl => 2 H+ + 2 S-Adenosyl-homocysteine + cyclopropane phosphatidylglycerol dihexadec-9,10-cyclo-anoyl | cytosol | 2.1.1.79 | CP102267_1_3619 | -
cyclopropane fatty acid synthase (Phosphatidylethanolamine, n-C18:0) | 2 S-Adenosyl-L-methionine + phosphatidylethanolamine dioctadec-11-enoyl => 3 H+ + 2 S-Adenosyl-homocysteine + cyclopropane phosphatidylethanolamine dioctadec-11,12-cyclo-anoyl | cytosol | 2.1.1.79 | CP102267_1_3619 | -
cyclopropane fatty acid synthase (Phosphatidylglycerol, n-C18:0) | 2 S-Adenosyl-L-methionine + Phosphatidylglycerol dioctadec-11-enoyl => 2 H+ + 2 S-Adenosyl-homocysteine + cyclopropane phosphatidylglycerol dioctadec-11,12-cyclo-anoyl | cytosol | 2.1.1.79 | CP102267_1_3619 | -
butanoyl-CoA:carbon-dioxide ligase (ADP-forming) | 4 H+ + ATP + H2CO3 + Butyryl-CoA => Phosphate + ADP + Ethylmalonyl-CoA | cytosol | 6.4.1.3 | CP102267_1_1572 | -

Subsystem: mycolate biosynthesis